D-Glutamine and D-glutamate metabolism in an organism or community that the file does not name
Subsystem of bin56.mdl (vicru93/Community-scale-metabolic-modelling-in-AD), a genome-scale metabolic model of an organism or community that the file does not name. It holds 3 reactions and 6 genes.
The model file names no subsystems; reactions are grouped by the subsystem or pathway that their identifiers have in BiGG, VMH, KEGG or MetaCyc, so a group may be only a fragment of its pathway.

1. UDP-N-acetylmuramate:L-alanine ligase (ADP-forming) (rxn02286_c0), EC 6.3.2.8
   ATP + L-Alanine + UDP-MurNAc → ADP + Phosphate + H+ + UDP-N-acetylmuramoyl-L-alanine  (cytosol)
   Genes: bin56.fa_assembly.RAST.CDS.2226_mRNA and bin56.fa_assembly.RAST.CDS.2226

2. UDP-N-acetylmuramoyl-L-alanine:D-glutamate ligase(ADP-forming) (rxn02008_c0), EC 6.3.2.9
   ATP + D-Glutamate + UDP-N-acetylmuramoyl-L-alanine → ADP + Phosphate + H+ + UDP-N-acetylmuramoyl-L-alanyl-D-glutamate  (cytosol)
   Genes: bin56.fa_assembly.RAST.CDS.768_mRNA and bin56.fa_assembly.RAST.CDS.768

3. glutamate racemase (rxn00193_c0), EC 5.1.1.3
   L-Glutamate ⇌ D-Glutamate  (cytosol)
   Genes: bin56.fa_assembly.RAST.CDS.2470_mRNA and bin56.fa_assembly.RAST.CDS.2470